One subsystem of Model Exported from COBRA Toolbox (emilpaulitz/PCM), a genome-scale metabolic model of Arabidopsis thaliana: 7 reactions and 26 genes.

reaction | equation | compartment | EC | gene rule | PMID
D-Fructose-1,6-bisphosphate 1-phosphohydrolase | H2O, water + Fructose 1,6-bisphosphate → Orthophosphate + 2 H+, proton + D-Fructose 6-phosphate | chloroplast | 3.1.3.11 | HHK36_010823 or HHK36_016276 or lcl_JABCRI010000011.1_prot_KAF8397363.1_286 | -
D-glyceraldehyde-3-phosphate:NAD+ oxidoreductase (phosphorylating) | NAD+ + Orthophosphate + Glyceraldehyde 3-phosphate ⇌ NADH + H+, proton + 3-Phospho-D-glyceroyl phosphate | chloroplast | 1.2.1.12, 1.2.1.59 | lcl_JABCRI010000001.1_prot_KAF8412675.1_628 | -
D-fructose-1,6-bisphosphate D-glyceraldehyde-3-phosphate-lyase (glycerone-phosphate-forming) | Fructose 1,6-bisphosphate ⇌ 4 H+, proton + Dihydroxyacetone phosphate + Glyceraldehyde 3-phosphate | chloroplast | 4.1.2.13 | HHK36_010229 or HHK36_024595 or HHK36_030008 or HHK36_031260 or lcl_JABCRI010000006.1_prot_KAF8405325.1_1322 or lcl_JABCRI010000018.1_prot_KAF8390074.1_548 or lcl_JABCRI010000023.1_prot_KAF8378659.1_675 | -
ATP:3-phospho-D-glycerate 1-phosphotransferase | Adenosine 5-triphosphate + 3-Phosphoglycerate ⇌ Adenosine 5-diphosphate + 3-Phospho-D-glyceroyl phosphate | chloroplast | 2.7.2.3 | HHK36_004676 or HHK36_023195 or lcl_JABCRI010000001.1_prot_KAF8412697.1_650 or lcl_JABCRI010000003.1_prot_KAF8408612.1_68 or lcl_JABCRI010000003.1_prot_KAF8408613.1_69 | -
alpha-D-Glucose 6-phosphate ketol-isomerase | alpha-D-Glucose 6-phosphate ⇌ D-Fructose 6-phosphate | chloroplast | 5.3.1.9 | HHK36_003933 | -
UDP-glucose:D-fructose-6-phosphate 2-alpha-D-glucosyltransferase | UDP-Glucose + D-Fructose 6-phosphate → Uridine diphosphate + H+, proton + Sucrose 6'-phosphate | chloroplast | 2.4.1.14 | Potri.018G124700 or Potri.018G025100 or Potri.006G064300 or Potri.017G057800 or Potri.013G095500 or Potri.001G317600 | -
sucrose-6F-phosphate phosphohydrolase | H2O, water + Sucrose 6'-phosphate → Orthophosphate + 2 H+, proton + Sucrose | chloroplast | 3.1.3.24 | Potri.006G199800 or Potri.008G013300 or Potri.016G066100 | -

Genes: HHK36_010823, HHK36_016276, lcl_JABCRI010000011.1_prot_KAF8397363.1_286, lcl_JABCRI010000001.1_prot_KAF8412675.1_628, HHK36_010229, HHK36_024595, HHK36_030008, HHK36_031260, lcl_JABCRI010000006.1_prot_KAF8405325.1_1322, lcl_JABCRI010000018.1_prot_KAF8390074.1_548, lcl_JABCRI010000023.1_prot_KAF8378659.1_675, HHK36_004676, HHK36_023195, lcl_JABCRI010000001.1_prot_KAF8412697.1_650, lcl_JABCRI010000003.1_prot_KAF8408612.1_68, lcl_JABCRI010000003.1_prot_KAF8408613.1_69, HHK36_003933, Potri.006G199800, Potri.008G013300, Potri.016G066100, Potri.018G124700, Potri.018G025100, Potri.006G064300, Potri.017G057800, Potri.013G095500, Potri.001G317600

Subsystem: MetaCyc:sucrose biosynthesis I (from photosynthesis)